Lactobacillus paracasei subsp. paracasei Lpp126 (Tjmoutinho/Lactobacillus): Amino sugar and nucleotide sugar metabolism
Organism: Lacticaseibacillus paracasei subsp. paracasei Lpp126
12 reactions and 16 genes.
The model file names no subsystems; reactions are grouped by the subsystem or pathway that their identifiers have in BiGG, VMH, KEGG or MetaCyc, so a group may be only a fragment of its pathway.

1. ATP:L-arabinose 1-phosphotransferase, EC 2.7.1.46
   ATP + L-Arabinose ⇌ ADP + H+ + beta-L-Arabinose 1-phosphate  (cytosol)
   Genes: 1256206_._3_._peg_._1362 or 1256206_._3_._peg_._1363

2. N-Acetyl-D-glucosamine 1-phosphate 1,6-phosphomutase, EC 5.4.2.3
   N-Acetyl-D-glucosamine 6-phosphate ⇌ N-Acetyl-D-glucosamine1-phosphate  (cytosol)
   Genes: 1256206_._3_._peg_._101

3. UTP:N-acetyl-alpha-D-glucosamine-1-phosphate uridylyltransferase, EC 2.7.7.23
   UTP + N-Acetyl-D-glucosamine1-phosphate ⇌ PPi + UDP-N-acetylglucosamine  (cytosol)
   Genes: (1256206_._3_._peg_._1263 and 1256206_._3_._peg_._1263) or 1256206_._3_._peg_._515

4. UDP-N-acetyl-D-glucosamine 4-epimerase, EC 5.1.3.2, 5.1.3.7
   UDP-N-acetylglucosamine ⇌ UDP-N-acetyl-D-galactosamine  (cytosol)
   Genes: 1256206_._3_._peg_._2355 or 1256206_._3_._peg_._733

5. Phosphoenolpyruvate:UDP-N-acetyl-D-glucosamine 1-carboxyvinyl-transferase, EC 2.5.1.7
   UDP-N-acetylglucosamine + Phosphoenolpyruvate ⇌ Phosphate + UDP-N-acetylglucosamine enolpyruvate  (cytosol)
   Genes: 1256206_._3_._peg_._280

6. UDP-N-acetylmuramate:NADP+ oxidoreductase, EC 1.1.1.158, 1.3.1.98
   NADP + UDP-MurNAc ⇌ NADPH + H+ + UDP-N-acetylglucosamine enolpyruvate  (cytosol)
   Genes: 1256206_._3_._peg_._1315 or 1256206_._3_._peg_._1316

7. UDP-N-acetyl-D-glucosamine 2-epimerase, EC 5.1.3.14
   UDP-N-acetylglucosamine → UDP-N-acetyl-D-mannosamine  (cytosol)

8. N-Acetyl-D-glucosamine-6-phosphate amidohydrolase, EC 3.5.1.25
   H2O + N-Acetyl-D-glucosamine 6-phosphate ⇌ Acetate + D-Glucosamine phosphate  (cytosol)
   Genes: 1256206_._3_._peg_._2411 or 1256206_._3_._peg_._663

9. D-glucosamine-6-phosphate aminohydrolase (ketol isomerizing), EC 3.5.99.6
   H2O + D-Glucosamine phosphate → NH3 + D-fructose-6-phosphate  (cytosol)
   Genes: 1256206_._3_._peg_._1054

10. D-Glucosamine 1-phosphate 1,6-phosphomutase, EC 5.4.2.10
   D-Glucosamine1-phosphate ⇌ D-Glucosamine phosphate  (cytosol)
   Genes: 1256206_._3_._peg_._665 or 1256206_._3_._peg_._931

11. Acetyl-CoA:D-glucosamine-1-phosphate N-acetyltransferase, EC 2.3.1.157
   Acetyl-CoA + D-Glucosamine1-phosphate → CoA + H+ + N-Acetyl-D-glucosamine1-phosphate  (cytosol)
   Genes: 1256206_._3_._peg_._1263 and 1256206_._3_._peg_._1263

12. ATP:D-galacturonate 1-phosphotransferase, EC 2.7.1.44
   ATP + D-Galacturonate ⇌ ADP + H+ + D-Galacturonate 1-phosphate  (cytosol)
   Genes: 1256206_._3_._peg_._1525